Bacteria_sp_5 (MetabioinfomicsLab/Sanguineti_2025_code): seed.pwy294
Organism: an organism or community that the file does not name
3 reactions and 3 genes.

reaction | equation | compartment | EC | gene rule | PMID
chorismate:L-glutamine aminotransferase | L-Glutamine + Chorismate <=> L-Glutamate + ADC | cytosol | 2.6.1.85, 6.3.5.8 | mca_mca_bin_89263_contig_24872_3013_4485 and mca_mca_bin_89263_contig_24872_4491_5048 | -
2-amino-4-hydroxy-6-hydroxymethyl-7,8-dihydropteridine:4-aminobenzoate 2-amino-4-hydroxydihydropteridine-6-methenyltransferase | ABEE + 6-hydroxymethyl dihydropterin => H2O + Dihydropteroate | cytosol | 2.5.1.15 | mca_mca_bin_89263_contig_124808_1992_1183 | -
2-amino-4-hydroxy-6-hydroxymethyl-7,8-dihydropteridine-diphosphate:4-aminobenzoate 2-amino-4-hydroxydihydropteridine-6-methenyltransferase | ABEE + 2-Amino-4-hydroxy-6-hydroxymethyl-7-8-dihydropteridinediphosphate => PPi + H+ + Dihydropteroate | cytosol | 2.5.1.15 | mca_mca_bin_89263_contig_124808_1992_1183 | -